A KEGG organism pathway
Organism: Paucilactobacillus nenjiangensis (Prokaryotes > Bacteria > Bacilli > Paucilactobacillus) (part 2 of 2)
Projected from a reference pathway through KEGG orthologs, so not all of it need apply to this organism.

Further reactions:
  Malonyl-CoA <=> Dodecanoyl-[acyl-carrier protein]. Malonyl-CoA + Acetyl-CoA <=> Dodecanoyl-[acyl-carrier protein] (R11671). Catalysed by 3-oxoacyl-[acyl-carrier protein] reductase: F0161_07305, F0161_11140; enoyl-[acyl-carrier protein] reductase I: fabI (F0161_11175); [acyl-carrier-protein] S-malonyltransferase: F0161_11135.
  Pyruvate <=> Phosphoenolpyruvate. ATP + Pyruvate <=> ADP + Phosphoenolpyruvate (R00200, EC 2.7.1.40). Catalysed by pyruvate kinase: pyk (F0161_06050).
  Pyruvate <=> Acetyl-CoA. Pyruvate + CoA + NAD+ <=> Acetyl-CoA + CO2 + NADH + H+ (R00209, EC 1.2.1.104). Catalysed by pyruvate dehydrogenase E1 component subunit alpha: pdhA (F0161_07530); pyruvate dehydrogenase E1 component subunit beta: F0161_07525; dihydrolipoyl dehydrogenase: lpdA; pyruvate dehydrogenase E2 component (dihydrolipoyllysine-residue acetyltransferase): F0161_07520.
  L-Tyrosine <=> 3-(4-Hydroxyphenyl)pyruvate. L-Tyrosine + 2-Oxoglutarate <=> 3-(4-Hydroxyphenyl)pyruvate + L-Glutamate (R00734, EC 2.6.1.9). Catalysed by histidinol-phosphate aminotransferase: hisC.
  Dimethylallyl diphosphate <=> tRNA containing 6-isopentenyladenosine. Dimethylallyl diphosphate + tRNA adenine <=> Diphosphate + tRNA containing 6-isopentenyladenosine (R01122, EC 2.5.1.75). Catalysed by tRNA dimethylallyltransferase: miaA (F0161_05300).
  Menaquinone <=> Menaquinol. Menaquinone + H+ + NADH <=> Menaquinol + NAD+ (R02964, EC 1.6.5.2). Catalysed by NAD(P)H dehydrogenase (quinone): F0161_01065.
  Phylloquinol <=> Phylloquinone. Phylloquinone + NADH + H+ <=> Phylloquinol + NAD+ (R03816, EC 1.6.5.2). Catalysed by NAD(P)H dehydrogenase (quinone): F0161_01065.
  (S)-2-Acetolactate <=> (R)-Acetoin. (S)-2-Acetolactate <=> (R)-Acetoin + CO2 (R02948, EC 4.1.1.5). Catalysed by acetolactate decarboxylase: budA (F0161_04685).
  Diacetyl <=> (S)-Acetoin. Diacetyl + NADH + H+ <=> (S)-Acetoin + NAD+ (R09078, EC 1.1.1.304). Catalysed by meso-butanediol dehydrogenase / (S,S)-butanediol dehydrogenase / diacetyl reductase: F0161_00305, F0161_00870, F0161_10630.
  2-Oxoglutarate <=> Succinyl-CoA. 2-Oxoglutarate + CoA + NAD+ <=> Succinyl-CoA + CO2 + NADH + H+ (R08549, EC 1.2.1.105). Catalysed by dihydrolipoyl dehydrogenase: lpdA.
  L-Glutamate <=> 2-Oxoglutarate. 2 L-Glutamate + NADP+ <=> L-Glutamine + 2-Oxoglutarate + NADPH + H+ (R00114, EC 1.4.1.13). Catalysed by glutamate synthase (NADPH) large chain: gltB (F0161_02575); glutamate synthase (NADPH) small chain: F0161_02570.
  L-Glutamate <=> L-Glutamyl 5-phosphate. ATP + L-Glutamate <=> ADP + L-Glutamyl 5-phosphate (R00239, EC 2.7.2.11). Catalysed by glutamate 5-kinase: proB (F0161_01920).
  L-Glutamate <=> N-Acetyl-L-glutamate. Acetyl-CoA + L-Glutamate <=> CoA + N-Acetyl-L-glutamate (R00259, EC 2.3.1.1). Catalysed by glutamate N-acetyltransferase / amino-acid N-acetyltransferase: argJ (F0161_09980).
  N-Acetyl-L-glutamate <=> N-Acetyl-L-glutamate 5-phosphate. ATP + N-Acetyl-L-glutamate <=> ADP + N-Acetyl-L-glutamate 5-phosphate (R02649, EC 2.7.2.8). Catalysed by acetylglutamate kinase: argB (F0161_09975).
  3-Phospho-D-glycerate <=> 3-Phospho-D-glyceroyl phosphate. ATP + 3-Phospho-D-glycerate <=> ADP + 3-Phospho-D-glyceroyl phosphate (R01512, EC 2.7.2.3). Catalysed by phosphoglycerate kinase: F0161_08965.
  3-Phospho-D-glycerate <=> 3-Phosphonooxypyruvate. 3-Phospho-D-glycerate + NAD+ <=> 3-Phosphonooxypyruvate + NADH + H+ (R01513, EC 1.1.1.95). Catalysed by D-3-phosphoglycerate dehydrogenase / 2-oxoglutarate reductase: F0161_02545.
  O-Phospho-L-serine <=> 3-Phosphonooxypyruvate. O-Phospho-L-serine + 2-Oxoglutarate <=> 3-Phosphonooxypyruvate + L-Glutamate (R04173, EC 2.6.1.52). Catalysed by phosphoserine aminotransferase: serC (F0161_02540).
  L-Cystathionine <=> L-Homocysteine. L-Cystathionine + H2O <=> L-Homocysteine + Ammonia + Pyruvate (R01286, EC 4.4.1.13). Catalysed by cysteine-S-conjugate beta-lyase: F0161_09840, F0161_10605.
  2-(2'-Methylthio)ethylmalic acid <=> 3-(2'-Methylthio)ethylmalic acid (R08620, EC 4.2.1.170). Catalysed by 3-isopropylmalate/(R)-2-methylmalate dehydratase large subunit: leuC.
  2-Oxo-5-methylthiopentanoic acid <=> Homomethionine. 2-Oxo-5-methylthiopentanoic acid + L-Amino acid <=> Homomethionine + 2-Oxo acid (R08622, EC 2.6.1.-). Catalysed by branched-chain amino acid aminotransferase: F0161_08630.
  D-Glycerate <=> 2-Phospho-D-glycerate. D-Glycerate + ATP <=> 2-Phospho-D-glycerate + ADP (R08572, EC 2.7.1.165). Catalysed by glycerate 2-kinase: F0161_06545.
  2-Phospho-D-glycerate <=> Phosphoenolpyruvate. 2-Phospho-D-glycerate <=> Phosphoenolpyruvate + H2O (R00658, EC 4.2.1.11). Catalysed by enolase 1/2/3: F0161_08925.
  2-Phospho-D-glycerate <=> 3-Phospho-D-glycerate (R01518, EC 5.4.2.11). Catalysed by 2,3-bisphosphoglycerate-dependent phosphoglycerate mutase: F0161_09385, F0161_10045.
  Ammonia <=> L-Glutamine. L-Glutamine + H2O <=> L-Glutamate + Ammonia (R00256, EC 3.5.1.2, 6.3.5.5). Catalysed by carbamoyl-phosphate synthase large subunit: F0161_05745, carB; carbamoyl-phosphate synthase small subunit: F0161_05740, F0161_09990, carA; phosphoribosylformylglycinamidine synthase subunit PurQ / glutaminase: purQ (F0161_02225).
  L-Proline <=> (S)-1-Pyrroline-5-carboxylate. L-Proline + NAD+ <=> (S)-1-Pyrroline-5-carboxylate + NADH + H+ (R01248, EC 1.5.1.2). Catalysed by pyrroline-5-carboxylate reductase: proC (F0161_09480).
  L-Proline <=> (S)-1-Pyrroline-5-carboxylate. L-Proline + NADP+ <=> (S)-1-Pyrroline-5-carboxylate + NADPH + H+ (R01251, EC 1.5.1.2). Catalysed by pyrroline-5-carboxylate reductase: proC.
  ATP + Glycerol <=> ADP + sn-Glycerol 3-phosphate (R00847, EC 2.7.1.30). Catalysed by glycerol kinase: glpK (F0161_01805), glpK (F0161_05620).
  Links Glycerol and Glycerone. Glycerol + NAD+ <=> Glycerone + NADH + H+ (R01034, EC 1.1.1.6). Catalysed by glycerol dehydrogenase: F0161_00750.
  Phosphatidate <=> CDP-diacylglycerol. CTP + Phosphatidate <=> Diphosphate + CDP-diacylglycerol (R01799, EC 2.7.7.41). Catalysed by phosphatidate cytidylyltransferase: F0161_07060.
  Phosphatidate <=> 1-Acyl-sn-glycerol 3-phosphate. Phosphatidate + CoA <=> 1-Acyl-sn-glycerol 3-phosphate + Acyl-CoA (R02241, EC 2.3.1.51). Catalysed by 1-acyl-sn-glycerol-3-phosphate acyltransferase: F0161_07105.
  1,2-Diacyl-sn-glycerol <=> Phosphatidate. ATP + 1,2-Diacyl-sn-glycerol <=> ADP + Phosphatidate (R02240, EC 2.7.1.107). Catalysed by diacylglycerol kinase (ATP): F0161_03850.
  ADP <=> ATP. ATP + NDP <=> ADP + Nucleoside triphosphate (R00331, EC 2.7.4.6). Catalysed by nucleoside-diphosphate kinase: F0161_10035.
  L-Glutamate 5-semialdehyde <=> L-Glutamyl 5-phosphate. L-Glutamate 5-semialdehyde + Orthophosphate + NADP+ <=> L-Glutamyl 5-phosphate + NADPH + H+ (R03313, EC 1.2.1.41). Catalysed by glutamate-5-semialdehyde dehydrogenase: F0161_01925.
  N-Acetyl-L-glutamate 5-semialdehyde <=> N-Acetyl-L-glutamate 5-phosphate. N-Acetyl-L-glutamate 5-semialdehyde + Orthophosphate + NADP+ <=> N-Acetyl-L-glutamate 5-phosphate + NADPH + H+ (R03443, EC 1.2.1.38). Catalysed by N-acetyl-gamma-glutamyl-phosphate reductase: F0161_09985.
  sn-Glycerol 3-phosphate <=> Glycerone phosphate. sn-Glycerol 3-phosphate + NAD+ <=> Glycerone phosphate + NADH + H+ (R00842, EC 1.1.1.94). Catalysed by glycerol-3-phosphate dehydrogenase (NAD(P)+): F0161_09070.
  sn-Glycerol 3-phosphate <=> Glycerone phosphate. sn-Glycerol 3-phosphate + NADP+ <=> Glycerone phosphate + NADPH + H+ (R00844, EC 1.1.1.94). Catalysed by glycerol-3-phosphate dehydrogenase (NAD(P)+): F0161_09070.
  sn-Glycerol 3-phosphate <=> 1-Acyl-sn-glycerol 3-phosphate. Acyl phosphate + sn-Glycerol 3-phosphate <=> 1-Acyl-sn-glycerol 3-phosphate + Orthophosphate (R12241, EC 2.3.1.275). Catalysed by acyl phosphate:glycerol-3-phosphate acyltransferase: F0161_05875.
  D-Ribulose 5-phosphate <=> D-Xylulose 5-phosphate (R01529, EC 5.1.3.1). Catalysed by ribulose-phosphate 3-epimerase: F0161_05505.
  D-Glyceraldehyde 3-phosphate <=> Glycerone phosphate (R01015, EC 5.3.1.1). Catalysed by triosephosphate isomerase (TIM): F0161_08950.
  D-Glyceraldehyde 3-phosphate <=> 3-Phospho-D-glyceroyl phosphate. D-Glyceraldehyde 3-phosphate + Orthophosphate + NAD+ <=> 3-Phospho-D-glyceroyl phosphate + NADH + H+ (R01061, EC 1.2.1.12). Catalysed by glyceraldehyde 3-phosphate dehydrogenase (phosphorylating): gap (F0161_08970).
  D-Glyceraldehyde 3-phosphate + D-Fructose 6-phosphate <=> D-Erythrose 4-phosphate + D-Xylulose 5-phosphate. D-Fructose 6-phosphate + D-Glyceraldehyde 3-phosphate <=> D-Erythrose 4-phosphate + D-Xylulose 5-phosphate (R01067, EC 2.2.1.1). Catalysed by transketolase: tkt (F0161_04510).
  D-Glyceraldehyde 3-phosphate + Sedoheptulose 7-phosphate <=> D-Xylulose 5-phosphate + D-Ribose 5-phosphate. Sedoheptulose 7-phosphate + D-Glyceraldehyde 3-phosphate <=> D-Ribose 5-phosphate + D-Xylulose 5-phosphate (R01641, EC 2.2.1.1). Catalysed by transketolase: tkt.
  D-Ribose 5-phosphate <=> 5-Phospho-alpha-D-ribose 1-diphosphate. ATP + D-Ribose 5-phosphate <=> AMP + 5-Phospho-alpha-D-ribose 1-diphosphate (R01049, EC 2.7.6.1). Catalysed by ribose-phosphate pyrophosphokinase: F0161_07600, F0161_09810.
  D-Ribose 5-phosphate <=> D-Ribulose 5-phosphate (R01056, EC 5.3.1.6). Catalysed by ribose 5-phosphate isomerase A: rpiA (F0161_03045), rpiA (F0161_04280).
  D-Glyceraldehyde 3-phosphate + Sedoheptulose 7-phosphate <=> D-Erythrose 4-phosphate + D-Fructose 6-phosphate. Sedoheptulose 7-phosphate + D-Glyceraldehyde 3-phosphate <=> D-Erythrose 4-phosphate + D-Fructose 6-phosphate (R08575, EC 2.2.1.2). Catalysed by transaldolase: F0161_06055.
  L-2-Aminoadipate <=> 2-Oxoadipate. L-2-Aminoadipate + 2-Oxoglutarate <=> 2-Oxoadipate + L-Glutamate (R01939, EC 2.6.1.39). Catalysed by 2-aminoadipate transaminase: F0161_08715.
  2-Oxoadipate <=> Glutaryl-CoA. 2-Oxoadipate + CoA + NAD+ <=> Glutaryl-CoA + CO2 + NADH + H+ (R01933, EC 1.2.1.-). Catalysed by dihydrolipoyl dehydrogenase: lpdA.
  Indole <=> L-Tryptophan. L-Serine + Indole <=> L-Tryptophan + H2O (R00674, EC 4.2.1.20). Catalysed by tryptophan synthase alpha chain: F0161_01615; tryptophan synthase beta chain: trpB.
  2,3,4,5-Tetrahydrodipicolinate <=> N-Acetyl-L-2-amino-6-oxopimelate. 2,3,4,5-Tetrahydrodipicolinate + Acetyl-CoA + H2O <=> N-Acetyl-L-2-amino-6-oxopimelate + CoA (R04364, EC 2.3.1.89). Catalysed by tetrahydrodipicolinate N-acetyltransferase: dapD (F0161_08130).
  Prephenate <=> 3-(4-Hydroxyphenyl)pyruvate. Prephenate + NAD+ <=> 3-(4-Hydroxyphenyl)pyruvate + CO2 + NADH + H+ (R01728, EC 1.3.1.12). Catalysed by prephenate dehydrogenase: F0161_02130.
  Isocitrate <=> Oxalosuccinate. Isocitrate + NADP+ <=> Oxalosuccinate + NADPH + H+ (R01899, EC 1.1.1.42). Catalysed by isocitrate dehydrogenase: F0161_03475.
  Oxalosuccinate <=> 2-Oxoglutarate. Oxalosuccinate <=> 2-Oxoglutarate + CO2 (R00268, EC 1.1.1.42). Catalysed by isocitrate dehydrogenase: F0161_03475.
  (S)-Malate <=> Fumarate. (S)-Malate <=> Fumarate + H2O (R01082, EC 4.2.1.2). Catalysed by fumarate hydratase, class II: F0161_06460, F0161_07190.
  D-Glucose 1-phosphate <=> alpha-D-Glucose 6-phosphate (R00959, EC 5.4.2.2). Catalysed by phosphoglucomutase: F0161_09040.
  alpha-D-Glucose 6-phosphate <=> beta-D-Glucose 6-phosphate (R02739, EC 5.3.1.9). Catalysed by glucose-6-phosphate isomerase: F0161_08695.
  beta-D-Glucose 6-phosphate <=> D-Glucono-1,5-lactone 6-phosphate. beta-D-Glucose 6-phosphate + NADP+ <=> D-Glucono-1,5-lactone 6-phosphate + NADPH + H+ (R02736, EC 1.1.1.363, 1.1.1.49). Catalysed by glucose-6-phosphate 1-dehydrogenase: F0161_01795.
  D-Glucono-1,5-lactone 6-phosphate <=> 6-Phospho-D-gluconate. D-Glucono-1,5-lactone 6-phosphate + H2O <=> 6-Phospho-D-gluconate (R02035, EC 3.1.1.31). Catalysed by 6-phosphogluconolactonase: F0161_07800.
  6-Phospho-D-gluconate <=> D-Ribulose 5-phosphate. 6-Phospho-D-gluconate + NADP+ <=> D-Ribulose 5-phosphate + CO2 + NADPH + H+ (R01528, EC 1.1.1.44). Catalysed by 6-phosphogluconate dehydrogenase: gndA (F0161_01775), gnd (F0161_01895).
  6-Phospho-D-gluconate <=> D-Ribulose 5-phosphate. 6-Phospho-D-gluconate + NAD+ <=> D-Ribulose 5-phosphate + CO2 + NADH + H+ (R10221, EC 1.1.1.343). Catalysed by 6-phosphogluconate dehydrogenase: gndA, gnd.
  beta-D-Glucose 6-phosphate <=> D-Glucono-1,5-lactone 6-phosphate. beta-D-Glucose 6-phosphate + NAD+ <=> D-Glucono-1,5-lactone 6-phosphate + NADH + H+ (R10907, EC 1.1.1.363). Catalysed by glucose-6-phosphate 1-dehydrogenase: F0161_01795.
  alpha-D-Glucose 6-phosphate <=> beta-D-Fructose 6-phosphate (R02740, EC 5.3.1.9). Catalysed by glucose-6-phosphate isomerase: F0161_08695.
  alpha-D-Glucose 6-phosphate <=> D-Fructose 6-phosphate (R13199, EC 5.3.1.9). Catalysed by glucose-6-phosphate isomerase: F0161_08695.
  D-Glucose 1-phosphate <=> D-Glucose 6-phosphate (R08639, EC 5.4.2.2). Catalysed by phosphoglucomutase: F0161_09040.
  D-Glucose 6-phosphate <=> D-Glucose. ATP + D-Glucose <=> ADP + D-Glucose 6-phosphate (R00299, EC 2.7.1.2). Catalysed by glucokinase: F0161_05285.
  D-Gluconic acid <=> 6-Phospho-D-gluconate. ATP + D-Gluconic acid <=> ADP + 6-Phospho-D-gluconate (R01737, EC 2.7.1.12). Catalysed by gluconokinase: gntK (F0161_03910).
  D-Glucose 6-phosphate <=> D-Fructose 6-phosphate (R00771, EC 5.3.1.9). Catalysed by glucose-6-phosphate isomerase: F0161_08695.
  1D-myo-Inositol 3-phosphate <=> myo-Inositol. 1D-myo-Inositol 3-phosphate + H2O <=> myo-Inositol + Orthophosphate (R01187, EC 3.1.3.25). Catalysed by myo-inositol-1(or 4)-monophosphatase: F0161_07505.
  L-Homoserine <=> O-Succinyl-L-homoserine. Succinyl-CoA + L-Homoserine <=> CoA + O-Succinyl-L-homoserine (R01777, EC 2.3.1.46). Catalysed by homoserine O-succinyltransferase/O-acetyltransferase: F0161_07845.
  Penicillin <=> 6-Aminopenicillanate. Penicillin + H2O <=> Carboxylate + 6-Aminopenicillanate (R02170, EC 3.5.1.11). Catalysed by penicillin V amidase: F0161_02275.
  Penicillin <=> Penicilloic acid. Penicillin + H2O <=> Penicilloic acid (R06363, EC 3.5.2.6). Catalysed by beta-lactamase class A: F0161_02975.
  Fe-coproporphyrin III <=> Coproporphyrin III. Fe-coproporphyrin III + 2 H+ <=> Coproporphyrin III + Fe2+ (R11329, EC 4.99.1.9). Catalysed by protoporphyrin/coproporphyrin ferrochelatase: F0161_07040.
  Aminofructose 6-phosphate <=> Iminoerythrose 4-phosphate. Aminofructose 6-phosphate + D-Ribose 5-phosphate <=> Iminoerythrose 4-phosphate + Sedoheptulose 7-phosphate (R06590, EC 2.2.1.1). Catalysed by transketolase: tkt.
  AMP <=> ADP. ATP + AMP <=> 2 ADP (R00127, EC 2.7.4.3). Catalysed by adenylate kinase: F0161_03660.
  IMP <=> 1-(5'-Phosphoribosyl)-5-formamido-4-imidazolecarboxamide. IMP + H2O <=> 1-(5'-Phosphoribosyl)-5-formamido-4-imidazolecarboxamide (R01127, EC 3.5.4.10). Catalysed by phosphoribosylaminoimidazolecarboxamide formyltransferase / IMP cyclohydrolase: purH (F0161_02250).
  IMP <=> Xanthosine 5'-phosphate. IMP + NAD+ + H2O <=> Xanthosine 5'-phosphate + NADH + H+ (R01130, EC 1.1.1.205). Catalysed by IMP dehydrogenase: F0161_10180.
  Xanthosine 5'-phosphate <=> Xanthine. Xanthosine 5'-phosphate + Diphosphate <=> Xanthine + 5-Phospho-alpha-D-ribose 1-diphosphate (R02142, EC 2.4.2.22, 2.4.2.8). Catalysed by hypoxanthine phosphoribosyltransferase: hpt (F0161_09660); xanthine phosphoribosyltransferase: F0161_03800.
  Xanthosine <=> Xanthine. Xanthosine + Orthophosphate <=> Xanthine + alpha-D-Ribose 1-phosphate (R02297, EC 2.4.2.1). Catalysed by purine-nucleoside phosphorylase: deoD (F0161_10010).
  L-Asparagine <=> L-Aspartate. L-Asparagine + H2O <=> L-Aspartate + Ammonia (R00485, EC 3.5.1.1). Catalysed by L-asparaginase: F0161_08690.
  L-Asparagine <=> L-Aspartate. ATP + L-Aspartate + L-Glutamine + H2O <=> AMP + Diphosphate + L-Asparagine + L-Glutamate (R00578, EC 6.3.5.4). Catalysed by asparagine synthase (glutamine-hydrolysing): asnB (F0161_11010).
  (S)-Lactate <=> Pyruvate. (S)-Lactate + NAD+ <=> Pyruvate + NADH + H+ (R00703, EC 1.1.1.27). Catalysed by L-lactate dehydrogenase: F0161_08985, F0161_09700.
  Ethanol <=> Acetaldehyde. Ethanol + NAD+ <=> Acetaldehyde + NADH + H+ (R00754, EC 1.1.1.1). Catalysed by acetaldehyde dehydrogenase / alcohol dehydrogenase: adhE (F0161_01990); alcohol dehydrogenase, propanol-preferring: adhP (F0161_05175).
  5-Phosphoribosylamine <=> 5-Phospho-alpha-D-ribose 1-diphosphate. 5-Phosphoribosylamine + Diphosphate + L-Glutamate <=> L-Glutamine + 5-Phospho-alpha-D-ribose 1-diphosphate + H2O (R01072, EC 2.4.2.14). Catalysed by amidophosphoribosyltransferase: F0161_02235.
  L-Leucine <=> 4-Methyl-2-oxopentanoate. L-Leucine + 2-Oxoglutarate <=> 4-Methyl-2-oxopentanoate + L-Glutamate (R01090, EC 2.6.1.42). Catalysed by branched-chain amino acid aminotransferase: F0161_08630.
  alpha-D-Glucose <=> beta-D-Glucose (R01602, EC 5.1.3.3). Catalysed by aldose 1-epimerase: F0161_02885.
  beta-D-Glucose <=> beta-D-Glucose 6-phosphate. ATP + beta-D-Glucose <=> ADP + beta-D-Glucose 6-phosphate (R01600, EC 2.7.1.2). Catalysed by glucokinase: F0161_05285.
  Apo-[acyl-carrier protein] <=> Acyl-carrier protein. CoA + Apo-[acyl-carrier protein] <=> Adenosine 3',5'-bisphosphate + Acyl-carrier protein (R01625, EC 2.7.8.7). Catalysed by holo-[acyl-carrier protein] synthase: F0161_09720.
  alpha-D-Glucose <=> alpha-D-Glucose 6-phosphate. ATP + alpha-D-Glucose <=> ADP + alpha-D-Glucose 6-phosphate (R01786, EC 2.7.1.2). Catalysed by glucokinase: F0161_05285.
  N-Acetylornithine <=> N-Acetyl-L-glutamate 5-semialdehyde. N-Acetylornithine + 2-Oxoglutarate <=> N-Acetyl-L-glutamate 5-semialdehyde + L-Glutamate (R02283, EC 2.6.1.11). Catalysed by acetylornithine/N-succinyldiaminopimelate aminotransferase: F0161_09970.
  N6-Acetyl-LL-2,6-diaminoheptanedioate <=> LL-2,6-Diaminoheptanedioate. N6-Acetyl-LL-2,6-diaminoheptanedioate + H2O <=> Acetate + LL-2,6-Diaminoheptanedioate (R02733, EC 3.5.1.47). Catalysed by N-acetyldiaminopimelate deacetylase: F0161_08125.
  (R,R)-Butane-2,3-diol <=> (R)-Acetoin. (R,R)-Butane-2,3-diol + NAD+ <=> (R)-Acetoin + NADH + H+ (R02946, EC 1.1.1.4). Catalysed by meso-butanediol dehydrogenase / (S,S)-butanediol dehydrogenase / diacetyl reductase: F0161_00305, F0161_00870, F0161_10630.
  (S,S)-Butane-2,3-diol <=> (S)-Acetoin. (S,S)-Butane-2,3-diol + NAD+ <=> (S)-Acetoin + NADH + H+ (R03707, EC 1.1.1.76). Catalysed by meso-butanediol dehydrogenase / (S,S)-butanediol dehydrogenase / diacetyl reductase: F0161_00305, F0161_00870, F0161_10630.
  5-Phosphoribosylamine <=> 5'-Phosphoribosylglycinamide. ATP + 5-Phosphoribosylamine + Glycine <=> ADP + Orthophosphate + 5'-Phosphoribosylglycinamide (R04144, EC 6.3.4.13). Catalysed by phosphoribosylamine---glycine ligase: purD (F0161_02255).
  5'-Phosphoribosylglycinamide <=> 5'-Phosphoribosyl-N-formylglycinamide. 10-Formyltetrahydrofolate + 5'-Phosphoribosylglycinamide <=> Tetrahydrofolate + 5'-Phosphoribosyl-N-formylglycinamide (R04325, EC 2.1.2.2). Catalysed by phosphoribosylglycinamide formyltransferase 1: purN (F0161_02245).
  5'-Phosphoribosyl-N-formylglycinamide <=> 2-(Formamido)-N1-(5'-phosphoribosyl)acetamidine. ATP + 5'-Phosphoribosyl-N-formylglycinamide + L-Glutamine + H2O <=> ADP + Orthophosphate + 2-(Formamido)-N1-(5'-phosphoribosyl)acetamidine + L-Glutamate (R04463, EC 6.3.5.3). Catalysed by phosphoribosylformylglycinamidine synthase subunit PurS: purS (F0161_02220); phosphoribosylformylglycinamidine synthase subunit PurQ / glutaminase: purQ; phosphoribosylformylglycinamidine synthase subunit PurL: purL (F0161_02230).
  2-(Formamido)-N1-(5'-phosphoribosyl)acetamidine <=> Aminoimidazole ribotide. ATP + 2-(Formamido)-N1-(5'-phosphoribosyl)acetamidine <=> ADP + Orthophosphate + Aminoimidazole ribotide (R04208, EC 6.3.3.1). Catalysed by phosphoribosylformylglycinamidine cyclo-ligase: F0161_02240.
  Aminoimidazole ribotide <=> 5-Carboxyamino-1-(5-phospho-D-ribosyl)imidazole. ATP + Aminoimidazole ribotide + HCO3- <=> ADP + Orthophosphate + 5-Carboxyamino-1-(5-phospho-D-ribosyl)imidazole (R07404, EC 6.3.4.18). Catalysed by 5-(carboxyamino)imidazole ribonucleotide synthase: purK (F0161_02210), F0161_03805.
  5-Carboxyamino-1-(5-phospho-D-ribosyl)imidazole <=> 1-(5-Phospho-D-ribosyl)-5-amino-4-imidazolecarboxylate (R07405, EC 5.4.99.18). Catalysed by 5-(carboxyamino)imidazole ribonucleotide mutase: purE (F0161_02205).
  1-(5-Phospho-D-ribosyl)-5-amino-4-imidazolecarboxylate <=> 1-(5'-Phosphoribosyl)-5-amino-4-(N-succinocarboxamide)-imidazole. ATP + 1-(5-Phospho-D-ribosyl)-5-amino-4-imidazolecarboxylate + L-Aspartate <=> ADP + Orthophosphate + 1-(5'-Phosphoribosyl)-5-amino-4-(N-succinocarboxamide)-imidazole (R04591, EC 6.3.2.6). Catalysed by phosphoribosylaminoimidazole-succinocarboxamide synthase: F0161_02215.
  1-(5'-Phosphoribosyl)-5-amino-4-(N-succinocarboxamide)-imidazole <=> 1-(5'-Phosphoribosyl)-5-amino-4-imidazolecarboxamide. 1-(5'-Phosphoribosyl)-5-amino-4-(N-succinocarboxamide)-imidazole <=> Fumarate + 1-(5'-Phosphoribosyl)-5-amino-4-imidazolecarboxamide (R04559, EC 4.3.2.2). Catalysed by adenylosuccinate lyase: purB (F0161_10675).
  1-(5'-Phosphoribosyl)-5-amino-4-imidazolecarboxamide <=> 1-(5'-Phosphoribosyl)-5-formamido-4-imidazolecarboxamide. 10-Formyltetrahydrofolate + 1-(5'-Phosphoribosyl)-5-amino-4-imidazolecarboxamide <=> Tetrahydrofolate + 1-(5'-Phosphoribosyl)-5-formamido-4-imidazolecarboxamide (R04560, EC 2.1.2.3). Catalysed by phosphoribosylaminoimidazolecarboxamide formyltransferase / IMP cyclohydrolase: purH.
  N6-Acetyl-LL-2,6-diaminoheptanedioate <=> N-Acetyl-L-2-amino-6-oxopimelate. N6-Acetyl-LL-2,6-diaminoheptanedioate + 2-Oxoglutarate <=> N-Acetyl-L-2-amino-6-oxopimelate + L-Glutamate (R04467, EC 2.6.1.-). Catalysed by aminotransferase: F0161_02850, F0161_04300.
  meso-2,3-Butanediol <=> (R)-Acetoin. meso-2,3-Butanediol + NAD+ <=> (R)-Acetoin + NADH + H+ (R10505, EC 1.1.1.-). Catalysed by meso-butanediol dehydrogenase / (S,S)-butanediol dehydrogenase / diacetyl reductase: F0161_00305, F0161_00870, F0161_10630.
  UDP-glucose <=> D-Glucose 1-phosphate. UTP + D-Glucose 1-phosphate <=> Diphosphate + UDP-glucose (R00289, EC 2.7.7.9). Catalysed by UTP--glucose-1-phosphate uridylyltransferase: galU (F0161_09065).
  D-Fructose <=> D-Fructose 6-phosphate. ATP + D-Fructose <=> ADP + D-Fructose 6-phosphate (R00760, EC 2.7.1.4). Catalysed by fructokinase: F0161_10810.
  Sucrose <=> D-Fructose. Sucrose + H2O <=> D-Fructose + D-Glucose (R00801, EC 3.2.1.20, 3.2.1.26). Catalysed by alpha-glucosidase: F0161_11295; beta-fructofuranosidase: F0161_10795.
  Enzyme N6-(dihydrolipoyl)lysine + NAD+ <=> Enzyme N6-(lipoyl)lysine + NADH + H+ (R07618, EC 1.8.1.4). Catalysed by dihydrolipoyl dehydrogenase: lpdA.

Other genes on the map:
  F0161_08865: pyruvate, phosphate dikinase [K01006; EC 2.7.9.1]
  plsX (F0161_05540): phosphate acyltransferase PlsX [K03621; EC 2.3.1.274]

This pathway is Biosynthesis of secondary metabolites - Paucilactobacillus nenjiangensis.
KEGG pathway lnn01110

Modules complete in this genome:
  Cysteine biosynthesis, serine => cysteine (M00021)
  Tryptophan biosynthesis, chorismate => tryptophan (M00023)
  Riboflavin biosynthesis, plants and bacteria, GTP => riboflavin/FMN/FAD (M00125)
  C10-C20 isoprenoid biosynthesis, bacteria (M00364)
  Histidine biosynthesis, PRPP => histidine (M00026)
  Threonine biosynthesis, aspartate => homoserine => threonine (M00018)
  Leucine biosynthesis, 2-oxoisovalerate => 2-oxoisocaproate (M00432)
